Model Exported from COBRA Toolbox (emilpaulitz/PCM): Riboflavin metabolism
Organism: an organism or community that the file does not name
12 reactions and 5 genes.

1. GTP 7,8-8,9-dihydrolase (diphosphate-forming) (R00425), EC 3.5.4.25
   4 H2O, water + Guanosine triphosphate <=> 2 Orthophosphate + Formate + H+, proton + 2,5-Diamino-6-(5-phospho-D-ribosylamino)pyrimidin-4(3H)-one  (chloroplast)
   Genes: ATAre_6_5G62260

2. 5-amino-6-(5-phospho-D-ribitylamino)uracil phosphohydrolase (R07280), EC 3.1.3.104
   H2O, water + 5-Amino-6-(5'-phospho-D-ribitylamino)uracil <=> Orthophosphate + 2 H+, proton + 5-Amino-6-(1-D-ribitylamino)uracil  (chloroplast)
   Genes: ATAre_6_4G18720

3. D-ribulose 5-phosphate formate-lyase (L-3,4-dihydroxybutan-2-one 4-phosphate-forming) (R07281), EC 4.1.99.12
   H+, proton + Ribulose 5-phosphate => Formate + L-3,4-Dihydroxybutan-2-one 4-phosphate  (chloroplast)
   Genes: ATAre_6_5G62260

4. lumazine synthase; 2.5.1.78 (R04457)
   5-Amino-6-(1-D-ribitylamino)uracil + L-3,4-Dihydroxybutan-2-one 4-phosphate <=> 2 H2O, water + Orthophosphate + 2 H+, proton + 6,7-Dimethyl-8-(D-ribityl)lumazine  (chloroplast)

5. diaminohydroxyphosphoribosylaminopyrimidine deaminase; 3.5.4.26 (R03459)
   H2O, water + H+, proton + 2,5-Diamino-6-(5-phospho-D-ribosylamino)pyrimidin-4(3H)-one => Ammonia + 5-Amino-6-(5'-phosphoribosylamino)uracil  (chloroplast)
   Genes: ATAre_6_4G27950

6. aminodioxyphosphoribosylaminopyrimidine reductase; 1.1.1.193 (R03458)
   NADPH + H+, proton + 5-Amino-6-(5'-phosphoribosylamino)uracil => NADP+ + 5-Amino-6-(5'-phospho-D-ribitylamino)uracil  (chloroplast)
   Genes: ATAre_6_4G27950

7. FAD nucleotidohydrolase; 3.6.1.18 (R00160)
   H2O, water + FAD; Flavin adenine dinucleotide => Adenosine 5-monophosphate + 2 H+, proton + FMN; Riboflavin-5-phosphate  (chloroplast)
   Genes: ATAre_6_2G40800

8. FAD synthase; 2.7.7.2 (R00161)
   Adenosine 5-triphosphate + H+, proton + FMN; Riboflavin-5-phosphate => Diphosphate, Pyrophosphate + FAD; Flavin adenine dinucleotide  (chloroplast)

9. FADH2:NADP+ oxidoreductase (R09520), EC 1.5.1.30, 1.5.1.45
   NADPH + H+, proton + FAD; Flavin adenine dinucleotide <=> NADP+ + FADH2  (chloroplast)
   Note: Added for modeling purpose. Some way of activating FAD must be present

10. riboflavin kinase; 2.7.1.26 (R00549)
   Adenosine 5-triphosphate + H+, proton + Riboflavin => Adenosine 5-diphosphate + FMN; Riboflavin-5-phosphate  (chloroplast)

11. riboflavin synthase; 2.5.1.9 (R00066)
   2 6,7-Dimethyl-8-(D-ribityl)lumazine => 5-Amino-6-(1-D-ribitylamino)uracil + Riboflavin  (chloroplast)
   Genes: ATAre_6_2G20460

12. riboflavin transporter (Tr_riboflav)
   Riboflavin [chloroplast] => Riboflavin [cytosol]
   Note: Riboflavin produced in chloroplasts and metabolized in plastid, cytosol, mitochondrion according to Sandoval et al 2008 ( 10.1074/jbc.M803416200 )